SRR9205694.asm1 (Gibbons-Lab/2021_microbiome_course_data): Methionine Metabolism
Organism: an organism or community that the file does not name
23 reactions and 12 genes.
The model file names no subsystems; reactions are grouped by the subsystem or pathway that their identifiers have in BiGG, VMH, KEGG or MetaCyc, so a group may be only a fragment of its pathway.

- Acetyl-CoA + L-Homoserine -> O Acetyl L homoserine + CoA in the cytosol. Homoserine O trans acetylase (EC 2.3.1.31), encoded by k141_44_126 or k141_44_127. Rhea 13701, 13702; KEGG R01776; MetaNetX MNXR100736.
- O Acetyl L homoserine + Methanethiol -> Acetate + H+ + L-Methionine in the cytosol. O acetylhomoserine  thiol  lyase (EC 2.5.1.49), encoded by k141_44_126 or (k141_19_100 and k141_44_126). Rhea 10048, 10049; KEGG R00651; MetaNetX MNXR95634.
- Acetate + H+ + L-Homocysteine + Sulfite + Oxidized thioredoxin -> O Acetyl L homoserine + Reduced thioredoxin + Thiosulfate in the cytosol. HCYSS2, encoded by k141_44_126.
- O Acetyl L homoserine + Hydrogen sulfide -> Acetate + H+ + L-Homocysteine in the cytosol. O acetylhomoserine  thiol  lyase (EC 2.5.1.49), encoded by k141_44_126. Rhea 27822, 27823; KEGG R01287; MetaNetX MNXR95631.
- O Acetyl L homoserine + L-Cysteine <-> Acetate + L-Cystathionine + H+ in the cytosol. Metb1 (rev) (EC 2.5.1.48), encoded by k141_44_126. Rhea 30931, 30932; KEGG R03217; MetaNetX MNXR95637.
- L-Cystathionine + H2O -> 2-Oxobutanoate + L-Cysteine + Ammonium in the cytosol. Cystathionine g lyase (EC 4.4.1.1), encoded by k141_44_126. Rhea 14005, 14006; KEGG R01001; MetaNetX MNXR97012.
- L-Cysteine + O-Succinyl-L-homoserine -> L-Cystathionine + H+ + Succinate in the cytosol. O-succinylhomoserine lyase (L-cysteine) (EC 2.5.1.48), encoded by k141_44_126. Rhea 20397, 20398; KEGG R03260; MetaNetX MNXR104380.
- L-Cystathionine + H2O -> L-Homocysteine + Ammonium + Pyruvate in the cytosol. Cystathionine b-lyase (EC 4.4.1.8), encoded by k141_39_24 or k141_44_126. Rhea 13965, 13966; KEGG R01286; MetaNetX MNXR96469.
- S-Adenosyl-L-homocysteine + H2O <-> Adenosine + L-Homocysteine in the cytosol. Adenosylhomocysteinase (EC 3.3.1.1), encoded by k141_54_53. Rhea 21708, 21709; KEGG R00192; MetaNetX MNXR95492.
- L-Homocysteine + L-Serine -> L-Cystathionine + H2O in the cytosol. Cystathionine beta synthase (EC 4.2.1.22), encoded by k141_19_100. Rhea 10112, 10113; KEGG R01290; MetaNetX MNXR97019.
- S-Adenosyl-L-methionine + L-Homocysteine -> S-Adenosyl-L-homocysteine + H+ + L-Methionine in the cytosol. Homocysteine S-methyltransferase (EC 2.1.1.10), encoded by k141_24_49 or k141_33_55. Rhea 21820, 21821; KEGG R00650; MetaNetX MNXR100577.
- S-Adenosyl-L-methionine + Cytosine <-> 5-Methylcytosine + S-Adenosyl-L-homocysteine + H+ in the cytosol. Cytosine 5 methyltransferase (EC 2.1.1.37), encoded by k141_44_96. MetaNetX MNXR97062.
- ATP + H2O + L-Methionine -> S-Adenosyl-L-methionine + Phosphate + Diphosphate in the cytosol. Methionine adenosyltransferase (EC 2.5.1.6), encoded by k141_13_30. Rhea 21080, 21081; KEGG R00177; MetaNetX MNXR101407.
- H2O + L-Methionine -> 2-Oxobutanoate + Methanethiol + Ammonium in the cytosol. Methionine g lyase (EC 4.4.1.11), encoded by k141_44_126. Rhea 23800, 23801; KEGG R00654; MetaNetX MNXR101474.
- Hydrogen peroxide + L-Methionine -> H2O + L-Methionine Sulfoxide in the cytosol. Methionine oxidation (spontaneous), spontaneous (no gene). MetaNetX MNXR101479.
- L-Methionine Sulfoxide + Reduced thioredoxin -> H2O + L-Methionine + Oxidized thioredoxin in the cytosol. L-methionine-S-oxide reductase (EC 1.8.4.13, 1.8.4.14), encoded by k141_39_17 or k141_44_36 or (k141_39_17 and k141_44_36). KEGG R02025; MetaNetX MNXR101484.
- Hydrogen peroxide + L-Methionine -> H2O + L-methionine-R-sulfoxide in the cytosol. Methionine oxidation 2 (spontaneous), spontaneous (no gene). MetaNetX MNXR138590.
- L-methionine-R-sulfoxide + Reduced thioredoxin -> H2O + L-Methionine + Oxidized thioredoxin in the cytosol. L-methionine-R-sulfoxide reductase (EC 1.8.4.14), encoded by k141_39_17 or k141_44_36 or (k141_39_17 and k141_44_36). KEGG R07608; MetaNetX MNXR138594.
- L-Homocysteine + 5 Methyltetrahydropteroyltri L glutamate C25H36N8O12 <-> Tetrahydropteroyltri L glutamate C24H34N8O12 + L-Methionine in the cytosol. MS_1, encoded by k141_39_58.
- 5-Methyltetrahydrofolate + L-Homocysteine -> H+ + L-Methionine + 5,6,7,8-Tetrahydrofolate in the cytosol. Methionine synthase (EC 2.1.1.13), encoded by k141_24_49. Rhea 11172, 11173; KEGG R00946; MetaNetX MNXR101481.
- Hydrogen sulfide + O-Succinyl-L-homoserine <-> L-Homocysteine + Succinate + H+ in the cytosol. O succinylhomoserine lyase  H2S (EC 2.5.1.-, 2.5.1.48), encoded by k141_44_126. Rhea 27826, 27827; KEGG R01288; MetaNetX MNXR104382.
- Hydrogen sulfide + O-Succinyl-L-homoserine <-> H+ + L-Homocysteine + Succinate in the cytosol. O-succinylhomoserine lyase (H2S) (EC 2.5.1.-, 2.5.1.48), encoded by k141_44_126. Rhea 27826, 27827; KEGG R01288; MetaNetX MNXR104382.
- H2O + O-Succinyl-L-homoserine -> 2-Oxobutanoate + H+ + Ammonium + Succinate in the cytosol. O succinylhomoserine lyase  elimination   reversible (EC 2.5.1.48, 4.2.99.9), encoded by k141_44_126. KEGG R00999; MetaNetX MNXR104384.